One subsystem of Path2Models BMID000000142300, a genome-scale metabolic model of Chlamydia trachomatis A/7249: 15 reactions and 22 genes.
The model assigns no subsystems; reactions are grouped by the KEGG pathway of their KEGG reaction, so a group may be only a fragment of its pathway. Arrows are two-way because the pipeline did not curate directions.

1. Succinate:CoA ligase (ADP-forming), EC 6.2.1.4, 6.2.1.5
   ADP + phosphate + succinyl-CoA(5-) ⇌ CoA + succinate(2-) + ATP  (intracellular)
   Genes: A7249_00884 or A7249_00885
   KEGG R00405

2. Succinate:(acceptor) oxidoreductase, EC 1.3.5.1, 1.3.99.1
   H(+) + succinate(2-) + FAD ⇌ H(+) + FADH2 + fumarate(2-)  (intracellular)
   Genes: A7249_00631 or A7249_00633 or A7249_00634
   KEGG R00408

3. (S)-malate hydro-lyase (fumarate-forming), EC 4.2.1.2
   H2O + fumarate(2-) ⇌ (S)-malate  (intracellular)
   Genes: A7249_00920
   KEGG R01082

4. (S)-malate:NAD+ oxidoreductase, EC 1.1.1.299, 1.1.1.37, 1.1.1.38
   H(+) + NADH(2-) + oxaloacetate ⇌ NAD(+) + (S)-malate  (intracellular)
   Genes: A7249_00402
   KEGG R00342

5. succinyl-CoA:malate CoA-transferase, EC 2.8.3.-
   succinyl-CoA(5-) + (S)-malate ⇌ (S)-malyl-CoA + succinate(2-)  (intracellular)
   Genes: A7249_00884 or A7249_00885
   KEGG R00406

6. 5-methyltetrahydrofolate:NAD+ oxidoreductase, EC 1.5.1.20
   H(+) + NADH(2-) + (6R)-5,10-methylenetetrahydrofolate ⇌ 5-methyltetrahydrofolate(2-) + NAD(+)  (intracellular)
   KEGG R07168

7. Acetyl-CoA:carbon-dioxide ligase (ADP-forming), EC 6.4.1.2
   H(+) + malonyl-CoA(5-) + ADP + phosphate ⇌ acetyl-CoA(4-) + ATP + bicarbonate  (intracellular)
   Genes: A7249_00126 or A7249_00127 or A7249_00281 or A7249_00309
   KEGG R00742

8. pyruvate:ferredoxin 2-oxidoreductase (CoA-acetylating), EC 1.2.7.-, 1.2.7.1
   H(+) + CO(2) + reduced ferredoxin + acetyl-CoA(4-) ⇌ CoA + oxidized ferredoxin + pyruvate  (intracellular)
   Genes: A7249_00261 or A7249_00262 or A7249_00263 or A7249_00597
   KEGG R01196

9. 2-oxoglutarate:ferredoxin oxidoreductase (decarboxylating), EC 1.2.7.3
   2 H(+) + CO(2) + 2 reduced ferredoxin + succinyl-CoA(5-) ⇌ CoA + 2 oxidized ferredoxin + 2-oxoglutarate  (intracellular)
   Genes: A7249_00056 or A7249_00057 or A7249_00427 or A7249_00597
   KEGG R01197

10. ATP:pyruvate,water phosphotransferase, EC 2.7.9.2
   H2O + pyruvate + ATP ⇌ 2 H(+) + AMP + phosphoenolpyruvate + phosphate  (intracellular)
   Genes: A7249_00353
   KEGG R00199

11. phosphate:oxaloacetate carboxy-lyase (adding phosphate;phosphoenolpyruvate-forming), EC 4.1.1.31
   H(+) + oxaloacetate + phosphate ⇌ CO(2) + H2O + phosphoenolpyruvate  (intracellular)
   Genes: A7249_00762
   KEGG R00345

12. 5,10-methylenetetrahydrofolate:NADP+ oxidoreductase, EC 1.5.1.5
   (6R)-5,10-methylenetetrahydrofolate + NADP(+) ⇌ (6R)-5,10-methenyltetrahydrofolate + NADPH  (intracellular)
   Genes: A7249_00082 or MetaCyc_GJU4_82_MONOMER
   KEGG R01220

13. 5,10-Methenyltetrahydrofolate 5-hydrolase (decyclizing), EC 3.5.4.9, 6.3.4.3
   H2O + (6R)-5,10-methenyltetrahydrofolate ⇌ H(+) + 10-formyltetrahydrofolate(2-)  (intracellular)
   Genes: A7249_00082 or MetaCyc_GJU4_82_MONOMER
   KEGG R01655

14. Formate:tetrahydrofolate ligase (ADP-forming), EC 3.5.4.9, 6.3.4.3
   ATP + formate + (6S)-5,6,7,8-tetrahydrofolate ⇌ 10-formyltetrahydrofolate(2-) + ADP + phosphate  (intracellular)
   KEGG R00943

15. citrate hydro-lyase (cis-aconitate-forming), EC 4.2.1.3, 4.2.1.4
   H2O + cis-aconitate(3-) ⇌ citrate  (intracellular)
   KEGG R01325

Genes: A7249_00884, A7249_00885, A7249_00920, A7249_00402, A7249_00126, A7249_00127, A7249_00281, A7249_00309, A7249_00631, A7249_00633, A7249_00634, A7249_00082, MetaCyc_GJU4_82_MONOMER, A7249_00261, A7249_00262, A7249_00263, A7249_00597, A7249_00762, A7249_00353, A7249_00056, A7249_00057, A7249_00427

Subsystem: Carbon fixation pathways in prokaryotes